One subsystem of GCA_000011065.1 (dienerlab/2026_strain_course), a genome-scale metabolic model of an organism or community that the file does not name: 17 reactions and 4 genes.

reaction | equation | compartment | EC | gene rule | PMID
ATP:2'-deoxy-5-hydroxymethylcytidine-5'-diphosphate phosphotransferase | ATP + 2'-Deoxy-5-hydroxymethylcytidine-5'-diphosphate ⇌ ADP + 2'-Deoxy-5-hydroxymethylcytidine-5'-triphosphate | cytosol | 2.7.4.6 | AE015928_1_4028 | -
ATP:UDP phosphotransferase | ATP + UDP ⇌ ADP + UTP | cytosol | 2.7.4.6 | AE015928_1_4028 | -
ATP:UMP phosphotransferase | H+ + ATP + UMP ⇌ ADP + UDP | cytosol | 2.7.4.22, 2.7.4.14 | AE015928_1_2116 or AE015928_1_2301 | -
ATP:GDP phosphotransferase | ATP + GDP ⇌ ADP + GTP | cytosol | 2.7.4.6 | AE015928_1_4028 | -
ATP:nucleoside-diphosphate phosphotransferase | ATP + NDP ⇌ ADP + NTP | cytosol | 2.7.4.6 | AE015928_1_4028 | -
ATP:CMP phosphotransferase | H+ + ATP + CMP → ADP + CDP | cytosol | 2.7.4.22, 2.7.4.14 | AE015928_1_2116 or AE015928_1_2301 | -
ATP:CDP phosphotransferase | ATP + CDP ⇌ ADP + CTP | cytosol | 2.7.4.6 | AE015928_1_4028 | -
ATP:IDP phosphotransferase | ATP + IDP ⇌ ADP + ITP | cytosol | 2.7.4.6 | AE015928_1_4028 | -
ATP:dADP phosphotransferase | ATP + dADP ⇌ ADP + dATP | cytosol | 2.7.4.6 | AE015928_1_4028 | -
ATP:dCMP phosphotransferase | H+ + ATP + dCMP ⇌ ADP + dCDP | cytosol | 2.7.4.22, 2.7.4.14 | AE015928_1_2116 or AE015928_1_2301 | -
ATP:dCDP phosphotransferase | ATP + dCDP ⇌ ADP + dCTP | cytosol | 2.7.4.6 | AE015928_1_4028 | -
ATP:(d)GMP phosphotransferase | H+ + ATP + dGMP ⇌ ADP + dGDP | cytosol | 2.7.4.8 | AE015928_1_2062 | -
ATP:dGDP phosphotransferase | ATP + dGDP ⇌ ADP + dGTP | cytosol | 2.7.4.6 | AE015928_1_4028 | -
ATP:dTDP phosphotransferase | ATP + dTDP ⇌ ADP + TTP | cytosol | 2.7.4.6 | AE015928_1_4028 | -
ATP:dUDP phosphotransferase | ATP + dUDP ⇌ ADP + dUTP | cytosol | 2.7.4.6 | AE015928_1_4028 | -
ATP:dIDP phosphotransferase | ATP + dIDP ⇌ ADP + dITP | cytosol | 2.7.4.6 | AE015928_1_4028 | -
ATP:deoxynucleoside-phosphate phosphotransferase | ATP + Deoxynucleoside phosphate ⇌ ADP + Deoxynucleoside diphosphate | cytosol | 2.7.4.25, 2.7.4.14, 2.7.4.13 | AE015928_1_2116 | -

Subsystem: pyrimidine deoxyribonucleotide phosphorylation